Published model iMM904: Transport, Mitochondrial
Organism: Saccharomyces cerevisiae S288C
119 reactions and 21 genes.
The model file names no subsystems; reactions are grouped by the subsystem or pathway that their identifiers have in BiGG, VMH, KEGG or MetaCyc, so a group may be only a fragment of its pathway.

1. 2 Dehydro 3 deoxy D arabino heptonate7 phohsphate mitochondrial transport via diffusion
   2 Dehydro 3 deoxy D arabino heptonate 7 phosphate [cytosol] ⇌ 2 Dehydro 3 deoxy D arabino heptonate 7 phosphate [mitochondria]

2. 2 Dehydropantoate mitochondrial transport
   2 Dehydropantoate [cytosol] ⇌ 2 Dehydropantoate [mitochondria]

3. 2 Methylbutanal transport mitochondrial
   2 methylbutyraldehyde [cytosol] ⇌ 2 methylbutyraldehyde [mitochondria]

4. 2 methyl 1 butanol transport mitochondrial
   2 methyl 1 butanol [cytosol] ⇌ 2 methyl 1 butanol [mitochondria]

5. 2 methylpropanal transport mitochondrial
   2 methylpropanal [cytosol] ⇌ 2 methylpropanal [mitochondria]

6. 2obut transporter mitochondrial
   2 Oxobutanoate [cytosol] ⇌ 2 Oxobutanoate [mitochondria]

7. 2 oxoadipate transport out of mitochondria via diffusion
   2 Oxoadipate [mitochondria] → 2 Oxoadipate [cytosol]

8. 2 phenylethanol reversible transport mitochondrial
   2 phenylethanol [mitochondria] ⇌ 2 phenylethanol [cytosol]

9. 3 4 hydroxyphenyl pyruvate mitochondrial transport via proton symport
   3 4 Hydroxyphenyl pyruvate [cytosol] + H [cytosol] ⇌ 3 4 Hydroxyphenyl pyruvate [mitochondria] + H [mitochondria]

10. 2 Isopropylmalate transport diffusion mitochondrial
   3 Carboxy 3 hydroxy 4 methylpentanoate [cytosol] ⇌ 3 Carboxy 3 hydroxy 4 methylpentanoate [mitochondria]

11. 3 Carboxy 4 methyl 2 oxopentanoate transport diffusion mitochondrial
   3 Carboxy 4 methyl 2 oxopentanoate [cytosol] ⇌ 3 Carboxy 4 methyl 2 oxopentanoate [mitochondria]

12. 3 Hexaprenyl 4 5 dihydroxybenzoate transport mitochondrial
   3 Hexaprenyl 4 5 dihydroxybenzoate [cytosol] ⇌ 3 Hexaprenyl 4 5 dihydroxybenzoate [mitochondria]

13. 3 methylbutanal transport mitochondrial
   3 Methylbutanal [cytosol] ⇌ 3 Methylbutanal [mitochondria]

14. 3 methyl 2 oxobutanoate transport diffusion mitochondrial
   3 Methyl 2 oxobutanoate [cytosol] ⇌ 3 Methyl 2 oxobutanoate [mitochondria]

15. 3 Methyl 2 oxopentanoate transport diffusion mitochondrial
   S 3 Methyl 2 oxopentanoate [cytosol] ⇌ S 3 Methyl 2 oxopentanoate [mitochondria]

16. 3 Octaprenyl 4 hydroxybenzoate mitochondrial transport
   3 Hexaprenyl 4 hydroxybenzoate [cytosol] ⇌ 3 Hexaprenyl 4 hydroxybenzoate [mitochondria]

17. 4 aminobutanal mitochondrial transport via diffusion
   4 Aminobutanal [cytosol] ⇌ 4 Aminobutanal [mitochondria]

18. 4 aminobutanoate mitochondrial transport via diffusion
   4 Aminobutanoate [cytosol] ⇌ 4 Aminobutanoate [mitochondria]

19. 4 Aminobenzoate mitochondrial transport via diffusion
   4 Aminobenzoate [cytosol] ⇌ 4 Aminobenzoate [mitochondria]

20. 4 hydroxy 2 oxoglutarate mitochondrial transport via diffusion
   4 Hydroxy 2 oxoglutarate [cytosol] ⇌ 4 Hydroxy 2 oxoglutarate [mitochondria]

21. 4 Hydroxybenzoate mitochondrial transport
   4 Hydroxybenzoate [cytosol] ⇌ 4 Hydroxybenzoate [mitochondria]

22. trans 4 hydroxy L proline mitochondrial transport via diffusion
   trans 4 Hydroxy L proline [cytosol] ⇌ trans 4 Hydroxy L proline [mitochondria]

23. acetaldehyde mitochondrial diffusion
   Acetaldehyde [mitochondria] ⇌ Acetaldehyde [cytosol]

24. O acetylcarnintine transport into mitochondria via diffusion
   O Acetylcarnitine [cytosol] → O Acetylcarnitine [mitochondria]

25. acetate transport mitochondrial
   Acetate [cytosol] ⇌ Acetate [mitochondria]

26. adenine reversible transport mitochondria
   Adenine [cytosol] ⇌ Adenine [mitochondria]

27. S adenosyl L homocysteine reversible transport mitochondrial
   S Adenosyl L homocysteine [cytosol] ⇌ S Adenosyl L homocysteine [mitochondria]

28. Alanine transport from mitochondia to cytoplasm
   L Alanine [mitochondria] → L Alanine [cytosol]

29. S Adenosyl L methionine reversible transport mitochondrial
   S Adenosyl L methionine [cytosol] ⇌ S Adenosyl L methionine [mitochondria]
   Genes: PET8 [YNL003C]

30. arginine mitochondrial transport via proton symport
   L Arginine [cytosol] + H [cytosol] ⇌ L Arginine [mitochondria] + H [mitochondria]

31. asparagine mitochondrial transport via proton transport
   L Asparagine [cytosol] + H [cytosol] ⇌ L Asparagine [mitochondria] + H [mitochondria]

32. ADPATP transporter mitochondrial
   ADP [cytosol] + ATP [mitochondria] + H [cytosol] → ADP [mitochondria] + ATP [cytosol] + H [mitochondria]
   Genes: AAC3 [YBR085W] or PET9 [YBL030C] or AAC1 [YMR056C]

33. citrate transport mitochondrial
   Citrate [cytosol] + Phosphoenolpyruvate [mitochondria] ⇌ Citrate [mitochondria] + Phosphoenolpyruvate [cytosol]
   Genes: CTP1 [YBR291C]

34. citrate transport mitochondrial
   Citrate [cytosol] + L Malate [mitochondria] ⇌ Citrate [mitochondria] + L Malate [cytosol]
   Genes: CTP1 [YBR291C] or unknown gene

35. citrate transport mitochondrial
   Citrate [cytosol] + Isocitrate [mitochondria] ⇌ Citrate [mitochondria] + Isocitrate [cytosol]
   Genes: CTP1 [YBR291C]

36. malate transport mitochondrial
   L Malate [cytosol] + Phosphate [mitochondria] ⇌ L Malate [mitochondria] + Phosphate [cytosol]
   Genes: DIC1 [YLR348C]

37. CO2 transport diffusion mitochondrial
   CO2 [cytosol] ⇌ CO2 [mitochondria]

38. CoA transporter mitochondrial irreversible
   CoA [cytosol] → CoA [mitochondria]
   Genes: LEU5 [YHR002W]

39. carnithine acetylcarnithine carrier mitochondrial
   O Acetylcarnitine [cytosol] + L Carnitine [mitochondria] → O Acetylcarnitine [mitochondria] + L Carnitine [cytosol]
   Genes: CRC1 [YOR100C]

40. L carnitine transport out of mitochondria via diffusion
   L Carnitine [mitochondria] → L Carnitine [cytosol]

41. CTPCMP antiport
   CMP [mitochondria] + CTP [cytosol] + 2 H [cytosol] → CMP [cytosol] + CTP [mitochondria] + 2 H [mitochondria]
   Genes: RIM2 [YBR192W]

42. dihydroxyacetone phosphate transport mitochondrial
   Dihydroxyacetone phosphate [mitochondria] → Dihydroxyacetone phosphate [cytosol]

43. dihydrofolate reversible mitochondrial transport
   7 8 Dihydrofolate [cytosol] ⇌ 7 8 Dihydrofolate [mitochondria]

44. dhnpt mitochondrial transport, EC 5.1.99.
   Dihydroneopterin [cytosol] ⇌ Dihydroneopterin [mitochondria]

45. Dihydropteroate mitochondrial transport via diffusion
   Dihydropteroate [cytosol] ⇌ Dihydropteroate [mitochondria]

46. D lactate transport mitochondrial
   H [cytosol] + D Lactate [cytosol] ⇌ H [mitochondria] + D Lactate [mitochondria]

47. D lactatepyruvate antiport mitochondrial
   D Lactate [cytosol] + Pyruvate [mitochondria] ⇌ D Lactate [mitochondria] + Pyruvate [cytosol]

48. pyruvate mitochondrial transport via proton symport
   H [cytosol] + Pyruvate [cytosol] ⇌ H [mitochondria] + Pyruvate [mitochondria]

49. L erythro 4 hydroxyglutamate mitochondrial transport via diffusion
   L erythro 4 Hydroxyglutamate [cytosol] ⇌ L erythro 4 Hydroxyglutamate [mitochondria]

50. D erythrose 4 phosphate mtiochondrial transport via diffusion
   D Erythrose 4 phosphate [cytosol] ⇌ D Erythrose 4 phosphate [mitochondria]

51. ethanol transport to mitochondria diffusion
   Ethanol [cytosol] ⇌ Ethanol [mitochondria]

52. fatty acyl ACP mitochondrial transport
   Dodecanoyl ACP n C120ACP [mitochondria] → Dodecanoyl ACP n C120ACP [cytosol]

53. fatty acyl ACP mitochondrial transport
   Myristoyl ACP n C140ACP [mitochondria] → Myristoyl ACP n C140ACP [cytosol]

54. fatty acyl ACP mitochondrial transport
   cis tetradec 7 enoyl acyl carrier protein n C141 [mitochondria] → cis tetradec 7 enoyl acyl carrier protein n C141 [cytosol]

55. fatty acyl ACP mitochondrial transport
   Palmitoyl ACP n C160ACP [mitochondria] → Palmitoyl ACP n C160ACP [cytosol]

56. fatty acyl ACP mitochondrial transport
   cis hexadec 9 enoyl acyl carrier protein n C161 [mitochondria] → cis hexadec 9 enoyl acyl carrier protein n C161 [cytosol]

57. fatty acyl ACP mitochondrial transport
   Octadecanoyl ACP n C180ACP [mitochondria] → Octadecanoyl ACP n C180ACP [cytosol]

58. fatty acyl ACP mitochondrial transport
   cis octadec 11 enoyl acyl carrier protein n C181 [mitochondria] → cis octadec 11 enoyl acyl carrier protein n C181 [cytosol]

59. fatty acyl ACP mitochondrial transport
   Octadecynoyl ACP n C182ACP [mitochondria] → Octadecynoyl ACP n C182ACP [cytosol]

60. FADFMN antiport
   FAD [cytosol] + FMN [mitochondria] → FAD [mitochondria] + FMN [cytosol]
   Genes: FLX1 [YIL134W]

61. formate mitochondrial transport
   Formate [mitochondria] → Formate [cytosol]

62. farnesyl diphosphate transport mitochondrial
   Farnesyl diphosphate [cytosol] ⇌ Farnesyl diphosphate [mitochondria]

63. glycoaldehyde mitochondrial transport
   Glycolaldehyde [cytosol] ⇌ Glycolaldehyde [mitochondria]

64. L glutamate transport into mitochondria via hydroxide ion antiport
   L Glutamate [cytosol] + hydroxide ion HO [mitochondria] → L Glutamate [mitochondria] + hydroxide ion HO [cytosol]

65. phosphate transport via hydroxide ion symport mitochondrial
   hydroxide ion HO [mitochondria] + Phosphate [cytosol] ⇌ hydroxide ion HO [cytosol] + Phosphate [mitochondria]
   Genes: PIC2 [YER053C]

66. Glutamate transport uniporter mitochondrial
   L Glutamate [cytosol] → L Glutamate [mitochondria]
   Genes: AGC1 [YPR021C]

67. glycerol 3 phosphate shuttle
   Glycerol 3 phosphate [cytosol] → Glycerol 3 phosphate [mitochondria]

68. glycine mitochondrial transport via proton symport
   Glycine [cytosol] + H [cytosol] ⇌ Glycine [mitochondria] + H [mitochondria]

69. guanosine mitochondrial transport via proton symport
   Guanosine [cytosol] + H [cytosol] ⇌ Guanosine [mitochondria] + H [mitochondria]

70. GTPGDP translocase mitochondrial electroneutral
   GDP [mitochondria] + GTP [cytosol] + H [cytosol] → GDP [cytosol] + GTP [mitochondria] + H [mitochondria]
   Genes: GGC1 [YDL198C]

71. guanine mitochondrial transport via diffusion
   Guanine [cytosol] ⇌ Guanine [mitochondria]

72. H2O transport mitochondrial
   H2O [cytosol] ⇌ H2O [mitochondria]

73. all trans hexaprenyl diphosphate transport mitochondrial
   all trans Hexaprenyl diphosphate [cytosol] ⇌ all trans Hexaprenyl diphosphate [mitochondria]

74. histidine mitochondrial transport via proton symport
   H [mitochondria] + L Histidine [mitochondria] ⇌ H [cytosol] + L Histidine [cytosol]

75. Hydroxymethylglutaryl CoA reversible mitochondrial transport
   Hydroxymethylglutaryl CoA [cytosol] ⇌ Hydroxymethylglutaryl CoA [mitochondria]

76. isoamyl alcohol transport mitochondrial
   Isoamyl alcohol [cytosol] ⇌ Isoamyl alcohol [mitochondria]

77. isobutyl alcohol transport mitochondrial
   isobutyl alcohol [cytosol] ⇌ isobutyl alcohol [mitochondria]

78. indole 3 acetaldehyde mitochondrial transport via diffusion
   Indole 3 acetaldehyde [cytosol] ⇌ Indole 3 acetaldehyde [mitochondria]

79. Isoleucine transport from mitochondria to cytosol
   L Isoleucine [mitochondria] → L Isoleucine [cytosol]

80. indole 3 acetate mitochondrial transport via diffusion
   Indole 3 acetate [cytosol] ⇌ Indole 3 acetate [mitochondria]

81. Tryptophol transport mitochondrial
   Indole 3 ethanol [cytosol] ⇌ Indole 3 ethanol [mitochondria]

82. Isopentenyl diphosphate transport mitochondrial
   Isopentenyl diphosphate [cytosol] ⇌ Isopentenyl diphosphate [mitochondria]

83. Lysine mitochondrial transport via proton symport
   H [cytosol] + L Lysine [cytosol] ⇌ H [mitochondria] + L Lysine [mitochondria]

84. L lactate transport mitochondrial
   H [cytosol] + L Lactate [cytosol] ⇌ H [mitochondria] + L Lactate [mitochondria]

85. methionine mitochondrial transport via proton symport
   H [mitochondria] + L Methionine [mitochondria] ⇌ H [cytosol] + L Methionine [cytosol]

86. NH3 mitochondrial transport
   Ammonium [cytosol] ⇌ Ammonium [mitochondria]

87. NMN mitochondrial transport via proton symport
   H [cytosol] + NMN [cytosol] ⇌ H [mitochondria] + NMN [mitochondria]

88. O2 transport diffusion
   O2 [cytosol] ⇌ O2 [mitochondria]

89. oxaloacetate transport mitochondrial
   H [cytosol] + Oxaloacetate [cytosol] ⇌ H [mitochondria] + Oxaloacetate [mitochondria]
   Genes: OAC1 [YKL120W]

90. ornithine mitochondrial transport via proton antiport
   H [cytosol] + Ornithine [mitochondria] ⇌ H [mitochondria] + Ornithine [cytosol]
   Genes: ORT1 [YOR130C]

91. 2 oxodicarboylate transporter mitochondrial
   2 Oxoglutarate [mitochondria] + Oxaloglutarate [cytosol] ⇌ 2 Oxoglutarate [cytosol] + Oxaloglutarate [mitochondria]
   Genes: ODC1 [YPL134C] or ODC2 [YOR222W]

92. Phenylacetaldehyde transport mitochondrial
   Phenylacetaldehyde [cytosol] ⇌ Phenylacetaldehyde [mitochondria]

93. panthetheine 4 phosphate reversible mitochondrial transport
   Pantetheine 4 phosphate [cytosol] ⇌ Pantetheine 4 phosphate [mitochondria]

94. pantothenate mitochondrial transport
   R Pantoate [cytosol] ⇌ R Pantoate [mitochondria]

95. Adenosine 3 5 bisphosphate mitochondrial transport
   Adenosine 3 5 bisphosphate [cytosol] ⇌ Adenosine 3 5 bisphosphate [mitochondria]

96. phosphatidate reversible transport mitochondrial yeast specific
   Phosphatidate yeast specific [cytosol] ⇌ Phosphatidate yeast specific [mitochondria]

97. all trans Pentaprenyl diphosphate transport mitochondrial
   all trans Pentaprenyl diphosphate [cytosol] ⇌ all trans Pentaprenyl diphosphate [mitochondria]

98. phosphatidylethanolamine mitochondrial transport yeast specific
   phosphatidylethanolamine yeast specific [cytosol] ⇌ phosphatidylethanolamine yeast specific [mitochondria]

99. Phenylalanine mitochondrial transport via proton symport
   H [mitochondria] + L Phenylalanine [mitochondria] ⇌ H [cytosol] + L Phenylalanine [cytosol]

100. phosphate transporter mitochondrial
   H [cytosol] + Phosphate [cytosol] ⇌ H [mitochondria] + Phosphate [mitochondria]
   Genes: MIR1 [YJR077C]

101. L proline transport mitochondrial
   L Proline [cytosol] ⇌ L Proline [mitochondria]

102. PRPP reversible transport mitochondrial
   5 Phospho alpha D ribose 1 diphosphate [cytosol] ⇌ 5 Phospho alpha D ribose 1 diphosphate [mitochondria]

103. phosphatidylserine mitochondrial transport yeast specific
   phosphatidylserine yeast specific [cytosol] ⇌ phosphatidylserine yeast specific [mitochondria]

104. Quinolinate reversible mitochondrial transport
   Quinolinate [cytosol] ⇌ Quinolinate [mitochondria]

105. Riboflavin reversible mitochondrial transport
   Riboflavin [cytosol] ⇌ Riboflavin [mitochondria]

106. serine mitochondrial transport via proton symport
   H [cytosol] + L Serine [cytosol] ⇌ H [mitochondria] + L Serine [mitochondria]

107. Thiamine diphosphate transport mitochondria
   Thiamine diphosphate [cytosol] → Thiamine diphosphate [mitochondria]
   Genes: TPC1 [YGR096W]

108. threonine mitochondrial transport via proton symport
   H [cytosol] + L Threonine [cytosol] ⇌ H [mitochondria] + L Threonine [mitochondria]

109. tryptophan mitochondrial transport via proton symport
   H [cytosol] + L Tryptophan [cytosol] ⇌ H [mitochondria] + L Tryptophan [mitochondria]

110. tyrosine mitochondrial transport via proton symport
   H [cytosol] + L Tyrosine [cytosol] ⇌ H [mitochondria] + L Tyrosine [mitochondria]

111. UTPUMP antiport
   2 H [cytosol] + UMP [mitochondria] + UTP [cytosol] → 2 H [mitochondria] + UMP [cytosol] + UTP [mitochondria]
   Genes: RIM2 [YBR192W]

112. Valine reversible mitochondrial transport via proton symport
   H [cytosol] + L Valine [cytosol] ⇌ H [mitochondria] + L Valine [mitochondria]

113. Aspartate glutamate transporter
   L Aspartate [mitochondria] + L Glutamate [cytosol] → L Aspartate [cytosol] + L Glutamate [mitochondria]
   Genes: AGC1 [YPR021C]

114. aspartate mitochondrial transport via proton symport
   L Aspartate [cytosol] + H [cytosol] ⇌ L Aspartate [mitochondria] + H [mitochondria]

115. iron II uptake mitochondrial
   Fe2 [cytosol] → Fe2 [mitochondria]

116. iron II transport
   Fe2 [mitochondria] → Fe2 [cytosol]

117. fumarate reductase cytosolicmitochondrial, EC 1.3.5.1, 1.3.99.1
   FADH2 [mitochondria] + Fumarate [cytosol] → FAD [mitochondria] + Succinate [cytosol]
   Genes: FRD1 [YEL047C]

118. succinate transport mitochondrial
   Phosphate [mitochondria] + Succinate [cytosol] → Phosphate [cytosol] + Succinate [mitochondria]
   Genes: DIC1 [YLR348C]

119. succinate fumarate transport mitochondrial
   Fumarate [mitochondria] + Succinate [cytosol] → Fumarate [cytosol] + Succinate [mitochondria]
   Genes: SFC1 [YJR095W] or DIC1 [YLR348C]